beta-Alanine metabolism in Mycobacterium paraintracellulare
Subsystem of 1138383.25 (emmamglass/ProbioticsAndWomensHealth), a genome-scale metabolic model of Mycobacterium paraintracellulare. It holds 8 reactions and 100 genes.
The model file names no subsystems; reactions are grouped by the subsystem or pathway that their identifiers have in BiGG, VMH, KEGG or MetaCyc, so a group may be only a fragment of its pathway.
Gene identifiers with a prefix, such as mit:OCO_17470, appear to be sequence matches in KEGG and can belong to other species.

reaction | equation | compartment | EC | gene rule | PMID
rxn32064_c: 3-Hydroxypropionyl-CoA hydro-lyase | 3-Hydroxypropanoyl-CoA <=> H2O + Acrylyl-CoA | cytosol | 4.2.1.116, 4.2.1.17 | mit:OCO_17470 or fal:FRAAL4766 or mid:MIP_01909 or mchi:AN480_19890 or mit:OCO_07560 or mia:OCU_48680 or mia:OCU_02570 or mit:OCO_28130 or mit:OCO_19410 or myo:OEM_05260 or mye:AB431_01850 or mid:MIP_01777 or mia:OCU_19420 or mmm:W7S_06920 or mid:MIP_01012 or mit:OCO_33680 or sdf:ACG33_12435 or mid:MIP_05653 or mir:OCQ_45030 or mid:MIP_00251 or mid:MIP_01584 or mid:MIP_01775 or mchi:AN480_02875 or mit:OCO_43910 or myo:OEM_17140 or mit:OCO_08970 or mit:OCO_31590 or mit:OCO_27860 or mit:OCO_27820 or mit:OCO_07210 or mit:OCO_44260 or mcht:MCHIJ_42380 or dex:HWD60_13890 or mia:OCU_34070 or mit:OCO_45890 or mid:MIP_01435 or mid:MIP_05294 | -
rxn32155_c: Propanoyl-Coa:(Acceptor) 2,3-Oxidoreductase | Acrylyl-CoA + FADH2 => FAD + Propionyl-CoA | cytosol | 1.3.99.3 | pseq:AD006_28220 or rpa:RPA1708 or mdx:BTO20_12185 or mit:OCO_13750 or psee:FRP1_20730 or cuh:BJN34_31060 or mit:OCO_49710 or reu:Reut_B3857 or rpa:RPA4798 or rpx:Rpdx1_4212 or reh:H16_B0722 or rpc:RPC_2197 or mit:OCO_38700 or fre:Franean1_4497 or rpt:Rpal_1908 or mmi:MMAR_3982 or dit:C3V38_08715 or mtuc:J113_21320 or mit:OCO_09600 or sand:H3309_14440 or mit:OCO_02680 or eke:EK0264_09235 or rha:RHA1_ro10306 or fal:FRAAL2621 or mid:MIP_00040 or mid:MIP_00543 or tcu:Tcur_2462 or brk:CWS35_35550 or mit:OCO_07720 or rpa:RPA1710 or rin:ACS15_4403 or mmal:CKJ54_00695 or mit:OCO_48520 or rca:Rcas_1889 or mir:OCQ_27260 or rpe:RPE_3823 or err:DVR09_05375 or rpa:RPA1709 or psey:GU243_03785 or mia:OCU_46770 or mit:OCO_37690 or reu:Reut_B3835 or mia:OCU_38760 | -
rxn31895_c: 3-aminopropanal:NAD+ oxidoreductase | 3-Aminopropanal + H2O + NAD <=> beta-Alanine + NADH + 2 H+ | cytosol | 1.2.1.-, 1.2.1.19, 1.2.1.3 | mchi:AN480_05245 or mft:XA26_02710 or mir:OCQ_12480 or mit:OCO_11800 or mid:MIP_02362 or rop:ROP_pROB01-04030 or mid:MIP_00227 or bxe:Bxe_A0172 or mit:OCO_06050 or mid:MIP_06222 or mir:OCQ_35100 or mit:OCO_19020 or mit:OCO_49740 or mid:MIP_07359 or mir:OCQ_51300 | -
rxn28267_c: 3-Aminopropanoate:2-oxoglutarate aminotransferase | 2-Oxoglutarate + beta-Alanine <=> L-Glutamate + 3-Oxopropanoate | cytosol | 2.6.1.19, 2.6.1.55 | mid:MIP_04971 | -
rxn23817_c: 3-Oxopropanoate:NAD+ oxidoreductase (decarboxylating, | NAD + CoA + 3-Oxopropanoate <=> NADH + CO2 + Acetyl-CoA | cytosol | 1.2.1.18, 1.2.1.27 | mit:OCO_43070 | -
rxn37807_c: 3-Oxopropanoate:NADP+ oxidoreductase (decarboxylating, | NADP + CoA + 3-Oxopropanoate <=> NADPH + CO2 + Acetyl-CoA | cytosol | 1.2.1.18 | mit:OCO_43070 | -
rxn35352_c: Pantoate:Beta-Alanine Ligase (Amp-Forming) | ATP + beta-Alanine + Pantoate => PPi + AMP + 2 H+ + PAN | cytosol | 6.3.2.1 | mid:MIP_00889 | -
rxn00346_c: L-Aspartate 1-Carboxy-Lyase (Beta-Alanine-Forming) | L-Aspartate + H+ => beta-Alanine + CO2 | cytosol | 4.1.1.11, 4.1.1.15 | mit:OCO_42450 or mmm:W7S_02270 | -